Cardiolipin Biosynthesis CL(18:1(11Z)/18:1(11Z)/20:3(5Z,8Z,11Z)/20:4(8Z,11Z,14Z,17Z)) (SMP0085075, PW086093)

Organism: Caenorhabditis elegans
Category: Metabolite Pathway / Metabolic

Summary
Cardiolipin (CL) is an important component of the inner mitochondrial membrane where it constitutes about 20% of the total lipid composition. It is essential for the optimal function of numerous enzymes that are involved in mitochondrial energy metabolism (Wikipedia). Cardiolipin biosynthesis occurs mainly in the mitochondria, but there also exists an alternative synthesis route for CDP-diacylglycerol that takes place in the endoplasmic reticulum. This second route may supplement this pathway. All membrane-localized enzymes are coloured dark green in the image. First, dihydroxyacetone phosphate (or glycerone phosphate) from glycolysis is used by the cytosolic enzyme glycerol-3-phosphate dehydrogenase [NAD(+)] to synthesize sn-glycerol 3-phosphate. Second, the mitochondrial outer membrane enzyme glycerol-3-phosphate acyltransferase esterifies an acyl-group to the sn-1 position of sn-glycerol 3-phosphate to form 1-acyl-sn-glycerol 3-phosphate (lysophosphatidic acid or LPA). Third, the enzyme 1-acyl-sn-glycerol-3-phosphate acyltransferase converts LPA into phosphatidic acid (PA or 1,2-diacyl-sn-glycerol 3-phosphate) by esterifying an acyl-group to the sn-2 position of the glycerol backbone. PA is then transferred to the inner mitochondrial membrane to continue cardiolipin synthesis. Fourth, magnesium-dependent phosphatidate cytidylyltransferase catalyzes the conversion of PA into CDP-diacylglycerol. Fifth, CDP-diacylglycerol--glycerol-3-phosphate 3-phosphatidyltransferase synthesizes phosphatidylglycerophosphate (PGP). Sixth, phosphatidylglycerophosphatase and protein-tyrosine phosphatase dephosphorylates PGP to form phosphatidylglycerol (PG). Last, cardiolipin synthase catalyzes the synthesis of cardiolipin by transferring a phosphatidyl group from a second CDP-diacylglycerol to PG.

Reactions
1. NADH + Dihydroxyacetone phosphate + Hydrogen Ion => NAD + Glycerol 3-phosphate; enzyme: Glycerol-3-phosphate dehydrogenase [NAD(+)], cytoplasmic (gpdh-2)
2. Glycerol 3-phosphate + cis-Vaccenoyl-CoA => Coenzyme A + LPA(18:1(11Z)/0:0); enzyme: Probable glycerol-3-phosphate acyltransferase, mitochondrial (acl-6)
3. LPA(18:1(11Z)/0:0) + cis-Vaccenoyl-CoA => Coenzyme A + PA(18:1(11Z)/18:1(11Z)); enzyme: Putative 1-acyl-sn-glycerol-3-phosphate acyltransferase acl-1 (acl-1)
4. Transport: PA(18:1(11Z)/18:1(11Z)) [Mitochondrial Outer Membrane] => PA(18:1(11Z)/18:1(11Z)) [Mitochondrial Inner Membrane]
5. Cytidine triphosphate + PA(18:1(11Z)/18:1(11Z)) => Pyrophosphate + CDP-DG(18:1(11Z)/18:1(11Z)); enzyme: Phosphatidate cytidylyltransferase (cdgs-1); EC 2.7.7.41
6. CDP-DG(18:1(11Z)/18:1(11Z)) + Glycerol 3-phosphate => Cytidine monophosphate + PGP(18:1(11Z)/18:1(11Z)); enzyme: CDP-diacylglycerol--glycerol-3-phosphate 3-phosphatidyltransferase (pgs-1); EC 2.7.8.5
7. Water + PGP(18:1(11Z)/18:1(11Z)) => Phosphate + PG(18:1(11Z)/18:1(11Z)); enzyme: Uncharacterized protein (F13D11.3)
8. CDP-DG(20:3(5Z,8Z,11Z)/20:4(8Z,11Z,14Z,17Z)) + PG(18:1(11Z)/18:1(11Z)) => Cytidine monophosphate + CL(18:1(11Z)/18:1(11Z)/20:3(5Z,8Z,11Z)/20:4(8Z,11Z,14Z,17Z)); enzyme: Probable cardiolipin synthase (CMP-forming) (crls-1)

Linked pathways
Glycolysis via Dihydroxyacetone phosphate

Proteins
Probable glycerol-3-phosphate dehydrogenase 2 (gpdh-2, P34517); Probable cardiolipin synthase (CMP-forming) (crls-1, O01916); Uncharacterized protein (F13D11.3, Q19388); CDP-diacylglycerol--glycerol-3-phosphate 3-phosphatidyltransferase (pgs-1, Q9BL79); Phosphatidate cytidylyltransferase (cdgs-1, P53439); Putative 1-acyl-sn-glycerol-3-phosphate acyltransferase acl-1 (acl-1, Q93841); Probable glycerol-3-phosphate acyltransferase, mitochondrial (acl-6, Q22949)

Metabolites
CDP-DG(18:1(11Z)/18:1(11Z)); CDP-DG(20:3(5Z,8Z,11Z)/20:4(8Z,11Z,14Z,17Z)); CL(18:1(11Z)/18:1(11Z)/20:3(5Z,8Z,11Z)/20:4(8Z,11Z,14Z,17Z)); Coenzyme A; Cytidine monophosphate; Cytidine triphosphate; Dihydroxyacetone phosphate; Glycerol 3-phosphate; Hydrogen Ion; LPA(18:1(11Z)/0:0); NAD; NADH; PA(18:1(11Z)/18:1(11Z)); PG(18:1(11Z)/18:1(11Z)); PGP(18:1(11Z)/18:1(11Z)); Phosphate; Pyrophosphate; Water; cis-Vaccenoyl-CoA

References
PMID 22409430, PMID 28978773, PMID 26121959, PMID 7906398, PMID 9851916, PMID 24449268